halo_keggmodel_50 (Halo-GEM): Caprolactam degradation
Organism: an organism that the file does not name
6 reactions and 10 genes.

1. dicarboxylate acyl-coa dehydrogenase (c6:0), EC 1.3.99.-
   FAD + Adipyl-CoA <-> FADH2 + 5-Carboxy-2-pentenoyl-CoA  (system)
   Genes: TD01GL002195 or TD01GL001317
   Note: Included by getKEGGModelFromOrganism (using HMMs)

2. (3S)-3-hydroxyacyl-CoA hydro-lyase, EC 4.2.1.17
   H2O + 5-Carboxy-2-pentenoyl-CoA <-> (3S)-3-Hydroxyadipyl-CoA  (system)
   Genes: TD01GL001327 or TD01GL003529 or TD01GL003625 or TD01GL000569 or TD01GL002194
   Note: Included by getKEGGModelFromOrganism (using HMMs)

3. (S)-3-hydroxyacyl-CoA:NAD+ oxidoreductase, EC 1.1.1.35, 1.1.1.157
   NAD+ + (3S)-3-Hydroxyadipyl-CoA <-> NADH + H+ + 3-Oxoadipyl-CoA  (system)
   Genes: TD01GL003531 or TD01GL000991 or TD01GL001327
   Note: Included by getKEGGModelFromOrganism (using HMMs)

4. R10979, EC 3.5.1.46, 3.5.1.117
   [N-(6-Aminohexanoyl)]n <-> N-(6-Aminohexanoyl)-6-aminohexanoate  (system)
   Genes: TD01GL002835
   Note: Included by getKEGGModelFromOrganism (using HMMs)

5. N-(6-aminohexanoyl)-6-aminohexanoate amidohydrolase, EC 3.5.1.46
   H2O + N-(6-Aminohexanoyl)-6-aminohexanoate <-> 2 6-Aminohexanoate  (system)
   Genes: TD01GL002835
   Note: Included by getKEGGModelFromOrganism (using HMMs)

6. rxn12004
   6-Hydroxyhexan-6-olide -> Adipate semialdehyde  (system)
   Note: Included by getKEGGModelFromOrganism (using HMMs). Spontaneous reaction